Pathway: Tyrosine metabolism - vog
KEGG pathway vog00350
Organism: vog
The steps and any description are KEGG's general ones. This genome's genes are matched to them by orthology.
Only part of this genome's gene assignments is listed here.
Class: Metabolism > Amino acid metabolism

[Reactions]
* 3-(4-Hydroxyphenyl)pyruvate => Homogentisate. 3-(4-Hydroxyphenyl)pyruvate + Oxygen <=> Homogentisate + CO2 (R02521, EC 1.13.11.27). Catalysed by 4-hydroxyphenylpyruvate dioxygenase: hppD (LCH97_15550).
* 3,4-Dihydroxyphenylethyleneglycol <=> 3,4-Dihydroxymandelaldehyde. 3,4-Dihydroxyphenylethyleneglycol + NAD+ <=> 3,4-Dihydroxymandelaldehyde + NADH + H+ (R04880, EC 1.1.1.1). Catalysed by S-(hydroxymethyl)glutathione dehydrogenase / alcohol dehydrogenase: LCH97_11500; alcohol dehydrogenase: yiaY (LCH97_07525).
